CCRF_CEM_Zielinski_2017_core (PhysiCelldFBA/dfba_sbml_models): genome-scale metabolic model of Homo sapiens
File CCRF_CEM_Zielinski_2017_core.sbml in the GitHub repository PhysiCelldFBA/dfba_sbml_models.

The model has 382 reactions, 360 metabolites and 414 genes. Metabolites by compartment: cytosol 186, mitochondrion 89, extracellular space 34, endoplasmic reticulum 29, peroxisome 21, t 1.
The model file names no subsystems; reactions are grouped by the subsystem or pathway that their identifiers have in BiGG, VMH, KEGG or MetaCyc, so a group may be only a fragment of its pathway.

Subsystems (reactions, genes):
- Transport, extracellular: 38, 52
- Exchange and demand reactions: 35, 0
- Transport, Mitochondrial: 27, 22
- Valine, leucine, and isoleucine metabolism: 21, 22
- Reactions with no subsystem: 21, 15
- Nucleotide Salvage Pathway: 17, 14
- Cholesterol metabolism: 15, 14
- Purine and Pyrimidine Biosynthesis: 14, 12
- Tryptophan metabolism: 12, 13
- Transport, Peroxisomal: 12, 0
- Glycerophospholipid metabolism: 12, 15
- Glycolysis / Gluconeogenesis: 12, 41
- Transport, Endoplasmic Reticular: 11, 0
- Citric Acid Cycle: 10, 18
- Urea cycle/amino group metabolism: 8, 6
- Pentose phosphate pathway: 8, 9
- Transport: 7, 16
- Lysine metabolism: 6, 7
- Steroid biosynthesis: 6, 7
- Sphingolipid metabolism: 5, 5
- Alanine and Aspartate Metabolism: 5, 6
- R Group Synthesis: 5, 0
- Folate Metabolism: 5, 6
- Oxidative Phosphorylation: 5, 56
- Tyrosine metabolism: 4, 4
- Triacylglycerol Synthesis: 4, 11
- Arginine and proline metabolism: 4, 4
- Glutamate metabolism: 4, 6
- Fatty acid elongation: 4, 2
- Glycine, serine and threonine metabolism: 4, 5
- Glycine and Serine Metabolism: 4, 5
- Starch and sucrose metabolism: 3, 5
- Tetrahydrobiopterin: 2, 2
- Fatty acid oxidation: 2, 3
- Anaplerotic Reactions: 2, 2
- Pyruvate metabolism: 2, 3
- Nucleotides: 2, 2
- Transport, mitochondria: 2, 0
- Exchange/demand reaction: 1, 0
- Propanoate metabolism: 1, 1
- Membrane Lipid Metabolism: 1, 2
- IMP Biosynthesis: 1, 1
- Fatty Acid Metabolism: 1, 1
- Cofactor and Prosthetic Group Biosynthesis: 1, 1
- Pyrimidine Biosynthesis: 1, 1
- Fatty acid synthesis: 1, 4
- Fatty acid activation: 1, 1
- Methane metabolism: 1, 1
- Proline Metabolism: 1, 0
- Galactose metabolism: 1, 1
- Nitrogen metabolism: 1, 9
- Cell Envelope Biosynthesis: 1, 2
- Inositol phosphate metabolism: 1, 1
- Alternate Carbon Metabolism: 1, 2
- Tyr, Phe, Trp Biosynthesis: 1, 1
- Transport, Glycosomal: 1, 0
- Purine synthesis: 1, 1
- Histidine metabolism: 1, 3
- Tyrosine, Tryptophan, and Phenylalanine Metabolism: 1, 1
- Biomass and maintenance functions: 1, 0

Biomass reaction biomass_reaction: 0.587929 L-Alanine [cytosol] + 0.38028 L-Arginine [cytosol] + 0.323313 L-Asparagine [cytosol] + 0.261396 L-Aspartate [cytosol] + 35 ATP [cytosol] + 0.000624253 cardiolipin (homo sapiens) [cytosol] + 0.0334353 CTP [cytosol] + 0.00103217 diacylglycerol (homo sapiens) [cytosol] + 0.0145575 dATP [cytosol] + 0.00976962 dCTP [cytosol] + 0.0097481 dGTP [cytosol] + 0.0145463 dTTP [cytosol] + 0.319051 L-Glutamine [cytosol] + 0.387401 L-Glutamate [cytosol] + 0.504294 Glycine [cytosol] + 0.0344792 glycogen, structure 2 (glycogenin-1,6-{7[1,4-Glc], 4[1,4-Glc]}) [cytosol] + 0.055967 GTP [cytosol] + 35 H2O [cytosol] + 0.00829323 Hexadecanoate (n-C16:0) [cytosol] + 0.00331542 Hexadecenoate (n-C16:1) [cytosol] + 0.319813 L-Isoleucine [cytosol] + 0.548692 L-Leucine [cytosol] + 0.00247033 lysophosphatidylcholine (homo sapiens) [cytosol] + 0.552717 L-Lysine [cytosol] + 0.00145589 monoacylglycerol 2 (homo sapiens) [cytosol] + 0.00496087 octadecanoate (n-C18:0) [cytosol] + 0.0280855 octadecenoate (n-C18:1) [cytosol] + 0.0106446 phosphatidic acid (homo sapiens) [cytosol] + 0.0050159 phosphatidylinositol (homo sapiens) [cytosol] + 0.0228784 Phosphatidylcholine (homo sapiens) [cytosol] + 0.0182112 phosphatidylethanolamine (homo sapiens) [cytosol] + 0.170743 L-Phenylalanine [cytosol] + 0.00680845 phosphatidylserine (homo sapiens) [cytosol] + 0.385852 L-Serine [cytosol] + 0.0102153 sphingomyelin (homo sapiens) [cytosol] + 0.378004 L-Threonine [cytosol] + 0.0398475 L-Tryptophan [cytosol] + 0.150141 L-Tyrosine [cytosol] + 0.063323 UTP [cytosol] + 0.385554 L-Valine [cytosol] + 0.23785 L-Proline [mitochondrion] + 0.0291851 Cholesterol [endoplasmic reticulum] + 0.0249167 cholesterol ester [endoplasmic reticulum] => 35 ADP [cytosol] + 35 H+ [cytosol] + 35 Phosphate [cytosol]